AGORA2 Lactobacillus buchneri NRRL B 30929: Propanoate metabolism
Organism: Lactobacillus buchneri NRRL B 30929
9 reactions and 20 genes.
Reactions are grouped by the subsystem they have in other AGORA2 strains.

reaction | equation | compartment | EC | gene rule | PMID
13PPDH: 1,3-propanediol dehydrogenase | 3-Hydroxypropanal + H+ + NADH => Propane-1,3-diol + NAD+ | cytoplasm | 1.1.1.202 | - | -
2HBO: 2-Hydroxybutyrate:NAD+ Oxidoreductase | 2-Hydroxybutyrate + NAD+ <=> 2-Oxobutanoate + H+ + NADH | cytoplasm | 1.1.1.27 | WP_013727123.1 or WP_041805699.1 or LBUC_RS01415 or LBUC_RS08095 | -
BFAPT: ATP:branched-chain-fatty-acid 1-phosphotransferase | ATP + H+ + Isobutyrate, 2-Methylpropanoate <=> 2-Methylpropanoyl phosphate + ADP | cytoplasm | - | WP_013729063.1 or WP_013728763.1 | -
MMSAD5: 3-Oxopropanoate:NADP+ oxidoreductase (decarboxylating, CoA-acetylating) | CoA + 3-oxopropanoate + NADP+ <=> H+ + Malonyl-CoA + NADPH | cytoplasm | - | WP_013728756.1 or LBUC_RS10225 | -
MALCOAPYRCT: Malonyl CoA pyruvate carboxytransferase | Malonyl-CoA + Pyruvate <=> Acetyl-CoA + Oxaloacetate | cytoplasm | - | LBUC_RS01355 or WP_013727111.1 | -
PYRCT: S 2 Methyl 3 oxopropanoyl CoA pyruvate carboxyltransferase | (S)-methylmalonyl-CoA(5-) + Pyruvate <=> Oxaloacetate + Propanoyl-CoA | cytoplasm | - | LBUC_RS01355 or WP_013727111.1 | -
PPCOACAT: Propanoyl-CoA:acetyl-CoA C-acyltransferase | choloyl-CoA(4-) + Propanoyl-CoA <=> 3alpha,7alpha,12alpha-trihydroxy-24-oxo-5beta-cholestan-26-oyl-CoA(4-) + CoA | cytoplasm | - | LBUC_RS01250 or WP_013727090.1 or LBUC_RS03060 or LBUC_RS11065 | -
PTA2: Phosphate acetyltransferase | phosphate + Propanoyl-CoA => CoA + Propanoyl phosphate | cytoplasm | 2.3.1.8 | LBUC_RS06775 or WP_013728107.1 | -
PPAKr: Propionate kinase | ADP + Propanoyl phosphate <=> ATP + Propionate | cytoplasm | 2.7.2.1 | LBUC_RS04975 or WP_013728876.1 or LBUC_RS10820 or WP_013727767.1 | -

Genes: WP_013727123.1, WP_041805699.1, LBUC_RS01415, LBUC_RS08095, WP_013729063.1, WP_013728763.1, LBUC_RS01355, WP_013727111.1, WP_013728756.1, LBUC_RS10225, LBUC_RS04975, WP_013728876.1, LBUC_RS10820, WP_013727767.1, LBUC_RS01250, WP_013727090.1, LBUC_RS03060, LBUC_RS11065, LBUC_RS06775, WP_013728107.1